One subsystem of SR_RA (itsamit/BovineGut), a genome-scale metabolic model of an organism or community that the file does not name: 19 reactions and 11 genes.
The model file names no subsystems; reactions are grouped by the subsystem or pathway that their identifiers have in BiGG, VMH, KEGG or MetaCyc, so a group may be only a fragment of its pathway.

- 2-Oxoglutarate + L-Tyrosine <-> L-Glutamate + p-hydroxyphenylpyruvate in the c0sr. L-Tyrosine:2-oxoglutarate aminotransferase (EC 2.6.1.1, 2.6.1.5, 2.6.1.57), encoded by fig|6666666.1104745.peg.889 or fig|6666666.1104745.peg.1314 or fig|6666666.1104745.peg.2901 or fig|6666666.1104745.peg.2553 or fig|6666666.1104745.peg.2901 or fig|6666666.1104745.peg.2553 or (unknown gene and (fig|6666666.1104745.peg.2516)).
- Farnesylfarnesylgeraniol + 4-Hydroxybenzoate <-> 3-Octaprenyl-4-hydroxybenzoate + H+ + PPi in the c0sr. all trans octaprenyl diphosphate 4 hydroxybenzoate 3 octaprenyltransferase (EC 2.5.1.-, 2.5.1.39), encoded by unknown gene.
- 3-Octaprenyl-4-hydroxybenzoate + H+ -> 2-Octaprenylphenol + CO2 in the c0sr. 3 octaprenyl 4 hydroxybenzoate carboxy lyase (EC 4.1.1.-), encoded by unknown gene.
- 2-Octaprenyl-6-hydroxyphenol + S-Adenosyl-L-methionine -> S-Adenosyl-homocysteine + H+ + 2-Octaprenyl-6-methoxyphenol in the c0sr. S adenosyl L methionine 3 all trans octaprenylbenzene 1 2 diol 2 O methyltransferase (EC 2.1.1.222), encoded by unknown gene.
- S-Adenosyl-L-methionine + 2-Octaprenyl-6-methoxy-1,4-benzoquinone -> H+ + 2-Octaprenyl-3-methyl-6-methoxy-1,4-benzoquinone + S-Adenosyl-homocysteine in the c0sr. rxn03397_c0sr (EC 2.1.1.201), encoded by unknown gene.
- 2-Octaprenyl-3-methyl-6-methoxy-1,4-benzoquinone + O2 + H+ + NADPH -> H2O + 2-Octaprenyl-3-methyl-5-hydroxy-6-methoxy-1,4-benzoquinone + NADP in the c0sr. 2 Octaprenyl 3 methyl 6 methoxy 1 4 benzoquinone NADPH2 oxygen oxidoreductase (EC 1.14.13.-), encoded by unknown gene.
- 2-Octaprenyl-3-methyl-5-hydroxy-6-methoxy-1,4-benzoquinone + S-Adenosyl-L-methionine -> Ubiquinone-8 + H+ + S-Adenosyl-homocysteine in the c0sr. 3-demethylubiquinone-9 3-o-methyltransferase (EC 2.1.1.64), encoded by unknown gene.
- 2-Octaprenyl-6-methoxy-1,4-benzoquinone + S-Adenosyl-L-methionine -> 2-Octaprenyl-3-methyl-6-methoxy-1,4-benzoquinone + S-Adenosyl-homocysteine + H+ in the c0ra. rxn03397_c0ra (EC 2.1.1.201), encoded by fig|6666666.1104744.peg.239.
- O2 + H+ + 2-Octaprenyl-3-methyl-6-methoxy-1,4-benzoquinone + NADPH -> 2-Octaprenyl-3-methyl-5-hydroxy-6-methoxy-1,4-benzoquinone + H2O + NADP in the c0ra. 2 Octaprenyl 3 methyl 6 methoxy 1 4 benzoquinone NADPH2 oxygen oxidoreductase (EC 1.14.13.-), encoded by unknown gene.
- S-Adenosyl-L-methionine + 2-Octaprenyl-3-methyl-5-hydroxy-6-methoxy-1,4-benzoquinone -> S-Adenosyl-homocysteine + H+ + Ubiquinone-8 in the c0ra. 3-demethylubiquinone-9 3-o-methyltransferase (EC 2.1.1.64), encoded by unknown gene.
- 2-Oxoglutarate + L-Tyrosine <-> p-hydroxyphenylpyruvate + L-Glutamate in the c0ra. L-Tyrosine:2-oxoglutarate aminotransferase (EC 2.6.1.1, 2.6.1.5, 2.6.1.57), encoded by fig|6666666.1104744.peg.994 or fig|6666666.1104744.peg.1895 or ((fig|6666666.1104744.peg.240) and unknown gene).
- Demethylphylloquinone + S-Adenosyl-L-methionine -> Vitamin K1 + S-Adenosyl-homocysteine + H+ in the c0ra. rxn04674 (EC 2.1.1.163), encoded by fig|6666666.1104744.peg.239.
- Succinylbenzoate + ATP + CoA <-> Succinylbenzoyl-CoA + PPi + AMP + H+ in the c0ra. O-Succinylbenzoate:CoA ligase (AMP-forming) (EC 6.2.1.26), encoded by fig|6666666.1104744.peg.959.
- Chorismate <-> Isochorismate in the c0ra. Chorismate hydroxymutase (EC 5.4.4.2, 5.4.99.6), encoded by fig|6666666.1104744.peg.4019.
- H2O + Succinylbenzoate -> SHCHC in the c0ra. 1R 6R 6 hydroxy 2 succinylcyclohexa 2 4 diene 1 carboxylate hydrolyase 2 succinylbenzoate forming (EC 4.2.1.113), encoded by unknown gene.
- Chorismate -> 4-Hydroxybenzoate + Pyruvate in the c0ra. chorismate pyruvate-lyase (4-hydroxybenzoate-forming) (EC 4.1.3.40), encoded by unknown gene.
- 4-Hydroxybenzoate + Farnesylfarnesylgeraniol -> 3-Octaprenyl-4-hydroxybenzoate + PPi + H+ in the c0ra. all trans octaprenyl diphosphate 4 hydroxybenzoate 3 octaprenyltransferase (EC 2.5.1.-, 2.5.1.39), encoded by unknown gene.
- 3-Octaprenyl-4-hydroxybenzoate + H+ -> 2-Octaprenylphenol + CO2 in the c0ra. 3 octaprenyl 4 hydroxybenzoate carboxy lyase (EC 4.1.1.-), encoded by unknown gene.
- 2-Octaprenyl-6-hydroxyphenol + S-Adenosyl-L-methionine -> H+ + S-Adenosyl-homocysteine + 2-Octaprenyl-6-methoxyphenol in the c0ra. S adenosyl L methionine 3 all trans octaprenylbenzene 1 2 diol 2 O methyltransferase (EC 2.1.1.222), encoded by unknown gene.

Genes: fig|6666666.1104745.peg.889, fig|6666666.1104745.peg.1314, fig|6666666.1104745.peg.2901, fig|6666666.1104745.peg.2553, fig|6666666.1104745.peg.2516, fig|6666666.1104744.peg.239, fig|6666666.1104744.peg.994, fig|6666666.1104744.peg.1895, fig|6666666.1104744.peg.240, fig|6666666.1104744.peg.959, fig|6666666.1104744.peg.4019

Subsystem: Ubiquinone and other terpenoid-quinone biosynthesis